Lysine degradation in an organism or community that the file does not name
Subsystem of workspaceFinalTests12thSep (franciscozorrilla/Chalmers-iGEM2018), a genome-scale metabolic model of an organism or community that the file does not name. It holds 12 reactions and 16 genes.

reaction | equation | compartment | EC | gene rule | PMID
r_0103: acetyl-CoA C-acetyltransferase | 2 acetyl-CoA → acetoacetyl-CoA + CoA | system | 2.3.1.9 | KQC40596.1 | -
r_0174: aldehyde dehydrogenase (acetylaldehyde, NAD) | acetaldehyde + H2O + NAD → acetate + 2 H+ + NADH | system | 1.2.1.5 | KQC40567.1 or KQC40810.1 or KQC41919.1 or KQC41920.1 or KQC44387.1 | -
r_0176: aldehyde dehydrogenase (indole-3-acetaldehyde, NAD) | H2O + indol-3-ylacetaldehyde + NAD → 2 H+ + indole-3-acetate + NADH | system | 1.2.1.5 | KQC40567.1 or KQC40810.1 or KQC41919.1 or KQC41920.1 or KQC44387.1 | -
r_0201: Aminobutyraldehyde dehydrogenase | 4-aminobutanal + H2O + NAD → gamma-aminobutyrate + 2 H+ + NADH | system | 1.2.1.5 | KQC40567.1 or KQC40810.1 or KQC41919.1 or KQC41920.1 or KQC44387.1 | -
r_0989: saccharopine dehydrogenase (NADP, L-glutamate forming) | H+ + L-allysine + L-glutamate + NADPH → H2O + L-saccharopine + NADP(+) | system | 1.5.1.10 | KQC41304.1 | -
r_0988: saccharopine dehydrogenase (NAD, L-lysine forming) | H2O + L-saccharopine + NAD → 2-oxoglutarate + H+ + L-lysine + NADH | system | 1.5.1.7 | KQC43177.1 | -
r_0832: oxoglutarate dehydrogenase (lipoamide) | 2-oxoglutarate + H+ + lipoamide → CO2 + S(8)-succinyldihydrolipoamide | system | 1.2.4.2, 1.8.1.4, 2.3.1.61 | (KQC44827.1 and KQC40606.1) or (KQC44174.1 and KQC43321.1) | -
r_0831: oxoglutarate dehydrogenase (dihydrolipoamide S-succinyltransferase) | CoA + S(8)-succinyldihydrolipoamide → dihydrolipoamide + succinyl-CoA | system | 1.2.4.2, 1.8.1.4, 2.3.1.61 | (KQC44827.1 and KQC40606.1) or (KQC44174.1 and KQC43321.1) | -
r_0505: glycine-cleavage complex (lipoamide) | dihydrolipoamide + NAD → H+ + lipoamide + NADH | system | 1.2.4.2, 1.4.4.2, 1.8.1.4, 2.1.2.10, 2.3.1.61 | (KQC44174.1 and KQC41939.1) or (KQC44174.1 and KQC43321.1) or (KQC44827.1 and KQC40606.1) or (KQC45714.1 and KQC44949.1 and KQC40606.1) | -
r_0173: aldehyde dehydrogenase (acetaldehyde, NADP) | acetaldehyde + H2O + NADP(+) → acetate + 2 H+ + NADPH | system | 1.2.1.4, 1.2.1.5 | KQC40567.1 or KQC40810.1 or KQC41919.1 or KQC41920.1 or KQC44387.1 | -
r_0177: aldehyde dehydrogenase (indole-3-acetaldehyde, NADP) | H2O + indol-3-ylacetaldehyde + NADP(+) → 2 H+ + indole-3-acetate + NADPH | system | 1.2.1.4, 1.2.1.5 | KQC40567.1 or KQC40810.1 or KQC41919.1 or KQC41920.1 or KQC44387.1 | -
r_1023: succinate-semialdehyde dehydrogenase (NADP) | H2O + NADP(+) + succinic semialdehyde → 2 H+ + NADPH + succinate | system | 1.2.1.16 | KQC45425.1 | -

Genes: KQC40596.1, KQC40567.1, KQC40810.1, KQC41919.1, KQC41920.1, KQC44387.1, KQC44174.1, KQC41939.1, KQC43321.1, KQC44827.1, KQC40606.1, KQC45714.1, KQC44949.1, KQC43177.1, KQC41304.1, KQC45425.1